One subsystem of AGORA2 Streptococcus pneumoniae GA04175, a genome-scale metabolic model of Streptococcus pneumoniae GA04175, version 2.01: 11 reactions and 12 genes.

reaction | equation | compartment | EC | gene rule | PMID
3-deoxy-D-arabino-heptulosonate 7-phosphate synthetase | D-Erythrose 4-phosphate + H2O + Phosphoenolpyruvate -> 2-Dehydro-3-deoxy-D-arabino-heptonate 7-phosphate + phosphate | cytosol | 4.1.2.15 | unknown gene and (CN65_RS11315 or CN65_RS11310) and unknown gene | -
3-dehydroquinate synthase | 2-Dehydro-3-deoxy-D-arabino-heptonate 7-phosphate -> 3-Dehydroquinate + phosphate | cytosol | 4.2.3.4 | CN65_RS09565 | -
3-dehydroquinate dehydratase, irreversible | 3-Dehydroquinate -> 3-Dehydroshikimate + H2O | cytosol | 4.2.1.10 | CN65_RS09575 | -
shikimate dehydrogenase | 3-Dehydroshikimate + H+ + NADPH <-> NADP+ + Shikimate | cytosol | 1.1.1.25 | CN65_RS09570 | -
shikimate kinase | ATP + Shikimate -> ADP + H+ + Shikimate 5-phosphate | cytosol | 2.7.1.71 | 760745.3.1315_1.peg | -
3-phosphoshikimate 1-carboxyvinyltransferase | Phosphoenolpyruvate + Shikimate 5-phosphate <-> 5-O-(1-Carboxyvinyl)-3-phosphoshikimate + phosphate | cytosol | 2.5.1.19 | 760745.3.1316_6.peg | -
chorismate synthase | 5-O-(1-Carboxyvinyl)-3-phosphoshikimate -> chorismate + phosphate | cytosol | 4.2.3.5 | 760745.3.1319_9.peg | -
chorismate mutase | chorismate -> Prephenate | cytosol | 5.4.99.5 | 760745.3.1263_10.peg | -
L-arogenate:2-oxoglutarate aminotransferase | L-Arogenate + Oxaloacetate <-> L-aspartate + Prephenate | cytosol | 2.6.1.57 | 760745.3.1487_21.peg or 760745.3.38_18.peg | -
prephenate dehydratase | H+ + Prephenate -> CO2 + H2O + keto-phenylpyruvate | cytosol | 4.2.1.51 | 760745.3.1314_13.peg | -
Phenylalanine Transaminase | 2-Oxoglutarate + L-phenylalanine <-> L-glutamate + keto-phenylpyruvate | cytosol | 2.6.1.1, 2.6.1.42, 2.6.1.5, 2.6.1.57, 2.6.1.58, 2.6.1.9 | 760745.3.1487_21.peg or 760745.3.38_18.peg | -

Genes: 760745.3.1263_10.peg, 760745.3.1319_9.peg, CN65_RS11315, CN65_RS11310, CN65_RS09565, CN65_RS09575, 760745.3.1487_21.peg, 760745.3.38_18.peg, 760745.3.1314_13.peg, 760745.3.1316_6.peg, CN65_RS09570, 760745.3.1315_1.peg

Subsystem: Phenylalanine metabolism